Generated by homology with MetaCyc database (JunGeng/Microbiota-D3): starch biosynthesis
Organism: Roseburia inulinivorans DSM 16841
3 reactions and 6 genes.

1. ADP-glucose pyrophosphorylase;glucose 1-phosphate adenylyltransferase;glucose-1-phosphate adenylyltransferase (GLUC1PADENYLTRANS-RXN), EC 2.7.7.27
   ATP + alpha-D-glucopyranose 1-phosphate + H+ → ADP-alpha-D-glucose + diphosphate  (system)
   Genes: WP_007884661.1 or glgD [WP_007884662.1]
   Rhea 12121; KEGG R00948

2. phosphoglucomutase;alpha-phosphoglucomutase (PHOSPHOGLUCMUT-RXN), EC 5.4.2.2
   alpha-D-glucopyranose 1-phosphate ⇌ D-glucose-6-phosphate  (system)
   Genes: LK408_RS09940 [WP_007884728.1] or WP_044927942.1
   Rhea 23539; KEGG R00959

3. phosphohexose isomerase;phosphoglucose isomerase;glucose-6-phosphate isomerase;Glucose-6-phosphate isomerase;glucose 6-phosphate isomerase (PGLUCISOM-RXN), EC 5.3.1.9
   D-glucose-6-phosphate ⇌ beta-D-fructofuranose 6-phosphate  (system)
   Genes: LK408_RS14155 [WP_007887238.1] or LK408_RS06155 [WP_044926920.1]
   Rhea 11819; KEGG R00771